Synthesis and degradation of ketone bodies in Mycobacterium avium (strain 104)
Subsystem of Path2Models BMID000000140977, a genome-scale metabolic model of Mycobacterium avium (strain 104). It holds 4 reactions and 18 genes.
The model assigns no subsystems; reactions are grouped by the KEGG pathway of their KEGG reaction, so a group may be only a fragment of its pathway. Arrows are two-way because the pipeline did not curate directions.

1. Acetoacetate carboxy-lyase (acetone-forming), EC 4.1.1.4
   H(+) + acetoacetate <-> CO(2) + acetone  (intracellular)
   Genes: MAV_3542 or MetaCyc_GH3Y_3542_MONOMER
   KEGG R01366

2. succinyl-CoA:acetoacetate CoA-transferase, EC 2.8.3.5
   acetoacetate + succinyl-CoA(5-) <-> acetoacetyl-CoA(4-) + succinate(2-)  (intracellular)
   Genes: MAV_4786
   KEGG R00410

3. Acetyl-CoA:acetyl-CoA C-acetyltransferase, EC 2.3.1.16, 2.3.1.9
   CoA + acetoacetyl-CoA(4-) <-> 2 acetyl-CoA(4-)  (intracellular)
   Genes: MAV_0604 or MAV_0615 or MAV_0636 or MAV_0980 or MAV_1198 or MAV_1544 or MAV_1573 or MAV_1863 or MAV_2127 or MAV_2702 or MAV_2851 or MAV_4915 or MAV_5069 or MAV_5081
   KEGG R00238

4. (S)-3-hydroxy-3-methylglutaryl-CoA acetoacetate-lyase (acetyl-CoA-forming), EC 4.1.3.4
   acetoacetate + acetyl-CoA(4-) <-> (3S)-3-hydroxy-3-methylglutaryl-CoA(5-)  (intracellular)
   Genes: MAV_4025
   KEGG R01360